A KEGG organism pathway
Organism: Humulus lupulus (common hop) (Eukaryotes > Plants > Eudicots > Hemp family)
Genes are placed on KEGG's reference pathway by orthology. The organism may not use every step.
Only part of this genome's gene assignments is listed here. (part 6 of 7)

Further reactions
(S)-2,3,4,5-Tetrahydropyridine-2-carboxylate <=> L-Pipecolate. L-Pipecolate + Oxygen <=> (S)-2,3,4,5-Tetrahydropyridine-2-carboxylate + Hydrogen peroxide (R02204, EC 1.5.3.7). Catalysed by sarcosine oxidase / L-pipecolate oxidase: 133804116.
L-Serine <=> D-Serine (R00589, EC 5.1.1.18). Catalysed by serine racemase: 133778386.
Chitin <=> N-Acetyl-D-glucosamine. Chitin + H2O <=> N-Acetyl-D-glucosamine + Chitin (R01206, EC 3.2.1.14). Catalysed by chitinase: 133782896; basic endochitinase B: 133822855.
Chitin <=> Chitobiose. Chitin + H2O <=> Chitobiose + Chitin (R02334, EC 3.2.1.14). Catalysed by chitinase: 133782896; basic endochitinase B: 133822855.
Protoporphyrin <=> Magnesium protoporphyrin. ATP + Protoporphyrin + Magnesium cation + H2O <=> ADP + Orthophosphate + Magnesium protoporphyrin + 2 H+ (R03877, EC 6.6.1.1). Catalysed by magnesium chelatase subunit H: 133831447; magnesium chelatase subunit D: 133788691; magnesium chelatase subunit I: 133801634.
Magnesium protoporphyrin <=> Magnesium protoporphyrin monomethyl ester. S-Adenosyl-L-methionine + Magnesium protoporphyrin <=> S-Adenosyl-L-homocysteine + Magnesium protoporphyrin monomethyl ester (R04237, EC 2.1.1.11). Catalysed by magnesium-protoporphyrin O-methyltransferase: 133797581.
Links NADPH + Magnesium protoporphyrin monomethyl ester and NADP+ + Divinylprotochlorophyllide. Magnesium protoporphyrin monomethyl ester + 3 NADPH + 3 H+ + 3 Oxygen <=> Divinylprotochlorophyllide + 3 NADP+ + 5 H2O (R10068, EC 1.14.13.81). Catalysed by magnesium-protoporphyrin IX monomethyl ester (oxidative) cyclase: 133824879.
Protochlorophyllide <=> Chlorophyllide. Chlorophyllide + NADP+ <=> Protochlorophyllide + NADPH + H+ (R03845, EC 1.3.1.33). Catalysed by protochlorophyllide reductase: 133796941.
Chlorophyllide <=> Chlorophyll a. Chlorophyll a + H2O <=> Chlorophyllide + Phytol (R05618, EC 3.1.1.14). Catalysed by chlorophyllase: 133819136.
Chlorophyllide <=> Chlorophyll a. Chlorophyllide + Phytyl diphosphate <=> Chlorophyll a + Diphosphate (R06284, EC 2.5.1.62). Catalysed by chlorophyll/bacteriochlorophyll a synthase: 133800987.
Chlorophyllide <=> 7(1)-Hydroxychlorophyllide a. Chlorophyllide + Oxygen + NADPH + H+ <=> 7(1)-Hydroxychlorophyllide a + H2O + NADP+ (R08203, EC 1.14.13.122). Catalysed by chlorophyllide a oxygenase: 133805377.
7(1)-Hydroxychlorophyllide a <=> Chlorophyllide b. 7(1)-Hydroxychlorophyllide a + Oxygen + NADPH + H+ <=> Chlorophyllide b + 2 H2O + NADP+ (R08204, EC 1.14.13.122). Catalysed by chlorophyllide a oxygenase: 133805377.
Divinylprotochlorophyllide <=> Protochlorophyllide. Divinylprotochlorophyllide + NADPH + H+ <=> Protochlorophyllide + NADP+ (R06896, EC 1.3.1.75). Catalysed by divinyl chlorophyllide a 8-vinyl-reductase: 133819337.
Heme <=> Heme O. Heme + H2O + trans,trans-Farnesyl diphosphate <=> Heme O + Diphosphate (R07411, EC 2.5.1.141). Catalysed by heme o synthase: 133789275.
Heme <=> Biliverdin. Heme + 6 Reduced ferredoxin + 3 Oxygen + 6 H+ <=> Biliverdin + Fe2+ + CO + 6 Oxidized ferredoxin + 3 H2O (R11579, EC 1.14.15.20). Catalysed by heme oxygenase (biliverdin-producing, ferredoxin): 133782711.
Hydroxyproline <=> L-1-Pyrroline-3-hydroxy-5-carboxylate. Hydroxyproline + NAD+ <=> L-1-Pyrroline-3-hydroxy-5-carboxylate + NADH + H+ (R03291, EC 1.5.1.2). Catalysed by pyrroline-5-carboxylate reductase: 133823359.
Hydroxyproline <=> L-1-Pyrroline-3-hydroxy-5-carboxylate. Hydroxyproline + NADP+ <=> L-1-Pyrroline-3-hydroxy-5-carboxylate + NADPH + H+ (R03293, EC 1.5.1.2). Catalysed by pyrroline-5-carboxylate reductase: 133823359.
UMP <=> UTP. UTP + H2O <=> UMP + Diphosphate (R00662, EC 3.6.1.9). Catalysed by ectonucleotide pyrophosphatase/phosphodiesterase family member 1/3: 133797203.
UMP <=> Uridine. UMP + H2O <=> Uridine + Orthophosphate (R00963, EC 3.1.3.5). Catalysed by 5'/3'-nucleotidase: 133819188.
UMP <=> Uracil. UMP + Diphosphate <=> Uracil + 5-Phospho-alpha-D-ribose 1-diphosphate (R00966, EC 2.4.2.9). Catalysed by uracil phosphoribosyltransferase: 133801321.
UMP <=> Uridine. UTP + Uridine <=> UDP + UMP (R00967). Catalysed by uridine kinase: 133806194, 133830999, 133831987.
UMP <=> Uridine. GTP + Uridine <=> GDP + UMP (R00968, EC 2.7.1.48). Catalysed by uridine kinase: 133806194, 133830999, 133831987.
UMP <=> Uridine. ITP + Uridine <=> IDP + UMP (R00970). Catalysed by uridine kinase: 133806194, 133830999, 133831987.
UMP <=> Uridine. dGTP + Uridine <=> dGDP + UMP (R01880). Catalysed by uridine kinase: 133806194, 133830999, 133831987.
UMP <=> Uridine. dTTP + Uridine <=> dTDP + UMP (R02097). Catalysed by uridine kinase: 133806194, 133830999, 133831987.
UMP <=> Uridine. dCTP + Uridine <=> dCDP + UMP (R02327). Catalysed by uridine kinase: 133806194, 133830999, 133831987.
UMP <=> Uridine. dUTP + Uridine <=> dUDP + UMP (R02332). Catalysed by uridine kinase: 133806194, 133830999, 133831987.
Riboflavin <=> FMN. FMN + H2O <=> Riboflavin + Orthophosphate (R00548, EC 3.1.3.102). Catalysed by FMN hydrolase / 5-amino-6-(5-phospho-D-ribitylamino)uracil phosphatase: 133790553.
FAD <=> FMN. FAD + H2O <=> AMP + FMN (R00160, EC 3.6.1.9). Catalysed by ectonucleotide pyrophosphatase/phosphodiesterase family member 1/3: 133797203.
Thiamin diphosphate <=> Thiamin monophosphate. Thiamin diphosphate + H2O <=> Thiamin monophosphate + Orthophosphate (R00615, EC 3.6.1.15, 3.6.1.-). Catalysed by nucleoside-triphosphatase: 133812939; ribosome biogenesis GTPase / thiamine phosphate phosphatase: 133822366.
Inositol 1-phosphate <=> myo-Inositol. Inositol 1-phosphate + H2O <=> myo-Inositol + Orthophosphate (R01185, EC 3.1.3.25). Catalysed by myo-inositol-1(or 4)-monophosphatase: 133802210; inositol-phosphate phosphatase / L-galactose 1-phosphate phosphatase: 133794785; inositol-phosphate phosphatase / L-galactose 1-phosphate phosphatase / histidinol-phosphatase: 133781771.
1-Phosphatidyl-D-myo-inositol <=> 1-Phosphatidyl-1D-myo-inositol 3-phosphate. ATP + 1-Phosphatidyl-D-myo-inositol <=> ADP + 1-Phosphatidyl-1D-myo-inositol 3-phosphate (R03362, EC 2.7.1.137). Catalysed by phosphatidylinositol 3-kinase: 133822122.
1-Phosphatidyl-D-myo-inositol <=> 1-Phosphatidyl-1D-myo-inositol 3-phosphate. 1-Phosphatidyl-1D-myo-inositol 3-phosphate + H2O <=> 1-Phosphatidyl-D-myo-inositol + Orthophosphate (R03363, EC 3.1.3.67). Catalysed by phosphatidylinositol-3,4,5-trisphosphate 3-phosphatase and dual-specificity protein phosphatase PTEN: 133796925.
(GlcN)1 (Ino(acyl)-P)1 (Man)4 (EtN)1 (P)1 <=> (GlcN)1 (Ino(acyl)-P)1 (Man)4 (EtN)2 (P)2. Phosphatidylethanolamine + G00140 <=> 1,2-Diacyl-sn-glycerol + G00141 (R05923, EC 2.7.-.-). Catalysed by GPI ethanolamine phosphate transferase 2/3 subunit F: 133802443.
(GlcN)1 (Ino(acyl)-P)1 (Man)4 (EtN)2 (P)2 <=> (GlcN)1 (Ino(acyl)-P)1 (Man)4 (EtN)3 (P)3. Phosphatidylethanolamine + G00141 <=> 1,2-Diacyl-sn-glycerol + G00151 (R05924, EC 2.7.-.-). Catalysed by GPI ethanolamine phosphate transferase 2/3 subunit F: 133802443; ethanolamine phosphate transferase 2 subunit G: 133806185.
2-Polyprenyl-6-methoxy-1,4-benzoquinone <=> 2-Polyprenyl-3-methyl-6-methoxy-1,4-benzoquinone. 2-Polyprenyl-6-methoxy-1,4-benzoquinone + S-Adenosyl-L-methionine <=> 2-Polyprenyl-3-methyl-6-methoxy-1,4-benzoquinone + S-Adenosyl-L-homocysteine (R08774). Catalysed by 2-methoxy-6-polyprenyl-1,4-benzoquinol methylase: 133782167.
UDP-N-acetylmuramoyl-L-alanyl-D-glutamyl-6-carboxy-L-lysyl-D-alanyl-D-alanine <=> Undecaprenyl-diphospho-N-acetylmuramoyl-L-alanyl-D-glutamyl-meso-2,6-diaminopimeloyl-D-alanyl-D-alanine. UDP-N-acetylmuramoyl-L-alanyl-D-glutamyl-6-carboxy-L-lysyl-D-alanyl-D-alanine + di-trans,poly-cis-Undecaprenyl phosphate <=> UMP + Undecaprenyl-diphospho-N-acetylmuramoyl-L-alanyl-D-glutamyl-meso-2,6-diaminopimeloyl-D-alanyl-D-alanine (R05630, EC 2.7.8.13). Catalysed by phospho-N-acetylmuramoyl-pentapeptide-transferase: 133800462.
Undecaprenyl-diphospho-N-acetylmuramoyl-L-alanyl-D-glutamyl-meso-2,6-diaminopimeloyl-D-alanyl-D-alanine <=> Undecaprenyl-diphospho-N-acetylmuramoyl-(N-acetylglucosamine)-L-alanyl-D-glutamyl-meso-2,6-diaminopimeloyl-D-alanyl-D-alanine. Undecaprenyl-diphospho-N-acetylmuramoyl-L-alanyl-D-glutamyl-meso-2,6-diaminopimeloyl-D-alanyl-D-alanine + UDP-N-acetyl-alpha-D-glucosamine <=> Undecaprenyl-diphospho-N-acetylmuramoyl-(N-acetylglucosamine)-L-alanyl-D-glutamyl-meso-2,6-diaminopimeloyl-D-alanyl-D-alanine + UDP (R05032, EC 2.4.1.227). Catalysed by UDP-N-acetylglucosamine--N-acetylmuramyl-(pentapeptide) pyrophosphoryl-undecaprenol N-acetylglucosamine transferase: 133830919.
UDP-glucose <=> D-Glucose 1-phosphate. UDP-glucose + H2O <=> UMP + D-Glucose 1-phosphate (R00287, EC 3.6.1.9). Catalysed by ectonucleotide pyrophosphatase/phosphodiesterase family member 1/3: 133797203.
Sucrose <=> D-Glucose + D-Fructose. Sucrose + H2O <=> D-Fructose + D-Glucose (R00801, EC 3.2.1.20). Catalysed by alpha-glucosidase: 133802461.
UDP-glucose <=> Sucrose. UDP-glucose + D-Fructose <=> UDP + Sucrose (R00806, EC 2.4.1.13). Catalysed by sucrose synthase: 133816724.
alpha,alpha'-Trehalose 6-phosphate <=> alpha,alpha-Trehalose. alpha,alpha'-Trehalose 6-phosphate + H2O <=> alpha,alpha-Trehalose + Orthophosphate (R02778, EC 3.1.3.12). Catalysed by trehalose 6-phosphate phosphatase: 133798015.
Cellulose <=> Cellodextrin. Cellulose + H2O <=> Cellulose + Cellodextrin (R11307, EC 3.2.1.4). Catalysed by endoglucanase: 133777521, 133778591, 133782213, 133795185, 133796507.
Cellodextrin <=> Cellobiose (R11308, EC 3.2.1.4). Catalysed by endoglucanase: 133777521, 133778591, 133782213, 133795185, 133796507.
UDP-glucuronate <=> UDP-apiose. UDP-glucuronate <=> UDP-apiose + CO2 (R01386). Catalysed by UDP-apiose/xylose synthase: 133816917.
D-Glucuronolactone <=> D-Glucarate. D-Glucuronolactone + NAD+ + 2 H2O <=> D-Glucarate + NADH + H+ (R02957, EC 1.2.1.3). Catalysed by aldehyde dehydrogenase family 7 member A1: 133797293.
(GlcNAc)3 (LFuc)1 (Man)3 (Asn)1 <=> (GlcNAc)3 (LFuc)2 (Man)3. GDP-L-fucose + G10770 <=> GDP + G05477 (R11318, EC 2.4.1.214). Catalysed by glycoprotein 3-alpha-L-fucosyltransferase: 133797408.
(GlcNAc)4 (Man)3 (Asn)1 <=> (GlcNAc)4 (Man)3 (Xyl)1 (Asn)1. UDP-D-xylose + G00015 <=> UDP + G00179 (R06016, EC 2.4.2.38). Catalysed by glycoprotein 2-beta-D-xylosyltransferase: 133782298.
(GlcNAc)4 (Man)3 (Xyl)1 (Asn)1 <=> (GlcNAc)4 (LFuc)1 (Man)3 (Xyl)1 (Asn)1. GDP-L-fucose + G00179 <=> GDP + G13056 (R09318, EC 2.4.1.214). Catalysed by glycoprotein 3-alpha-L-fucosyltransferase: 133797408.
Indole-3-acetaldehyde <=> Indole-3-acetate. Indole-3-acetaldehyde + NAD+ + H2O <=> Indole-3-acetate + NADH + H+ (R02678, EC 1.2.1.3). Catalysed by aldehyde dehydrogenase family 7 member A1: 133797293.
(Indol-3-yl)acetamide <=> Indole-3-acetate. (Indol-3-yl)acetamide + H2O <=> Indole-3-acetate + Ammonia (R03096, EC 3.5.1.4). Catalysed by amidase: 133788615, 133788628, 133790897.
3-Indoleacetonitrile <=> Indole-3-acetate. 3-Indoleacetonitrile + 2 H2O <=> Indole-3-acetate + Ammonia (R03093, EC 3.5.5.1). Catalysed by nitrilase: 133823828.
3,4-Dihydroxy-L-phenylalanine <=> L-Tyrosine. Oxygen + 2 L-Tyrosine <=> 2 3,4-Dihydroxy-L-phenylalanine (R00031, EC 1.10.3.1). Catalysed by polyphenol oxidase: 133783159, 133793476, 133815590.
3,4-Dihydroxy-L-phenylalanine <=> Dopaquinone. Oxygen + 2 3,4-Dihydroxy-L-phenylalanine <=> 2 Dopaquinone + 2 H2O (R00045, EC 1.10.3.1). Catalysed by polyphenol oxidase: 133783159, 133793476, 133815590.
Nicotinate D-ribonucleotide <=> Nicotinate. Nicotinate D-ribonucleotide + Diphosphate + ADP + Orthophosphate <=> Nicotinate + 5-Phospho-alpha-D-ribose 1-diphosphate + ATP + H2O + H+ (R01724, EC 6.3.4.21). Catalysed by nicotinate phosphoribosyltransferase: 133809777.
Nicotinate D-ribonucleotide <=> Deamino-NAD+. Deamino-NAD+ + H2O <=> AMP + Nicotinate D-ribonucleotide (R03004, EC 3.6.1.22, 3.6.1.9). Catalysed by ectonucleotide pyrophosphatase/phosphodiesterase family member 1/3: 133797203; NAD+ diphosphatase: 133782663.
Nicotinate D-ribonucleotide <=> Nicotinate D-ribonucleoside. Nicotinate D-ribonucleotide + H2O <=> Nicotinate D-ribonucleoside + Orthophosphate (R03346, EC 3.1.3.5, 3.1.3.-). Catalysed by 5'/3'-nucleotidase: 133819188; pyrimidine and pyridine-specific 5'-nucleotidase: 133791060.
Nicotinate D-ribonucleoside <=> Nicotinate. Nicotinate D-ribonucleoside + H2O <=> Nicotinate + D-Ribose (R10046, EC 3.2.2.3). Catalysed by uridine nucleosidase: 133831322.
dGDP <=> dGTP. dGTP + Pyruvate <=> dGDP + Phosphoenolpyruvate (R01858, EC 2.7.1.40). Catalysed by pyruvate kinase: 133797837, 133803126.
dCDP <=> dCMP. dCDP + H2O <=> dCMP + Orthophosphate (R01667, EC 3.6.1.12). Catalysed by dCTP diphosphatase: 133785851.
Links Enzyme N6-(lipoyl)lysine + 4-Methyl-2-oxopentanoate and [Dihydrolipoyllysine-residue (2-methylpropanoyl)transferase] S-(3-methylbutanoyl)dihydrolipoyllysine. 4-Methyl-2-oxopentanoate + Enzyme N6-(lipoyl)lysine <=> [Dihydrolipoyllysine-residue (2-methylpropanoyl)transferase] S-(3-methylbutanoyl)dihydrolipoyllysine + CO2 (R01702, EC 1.2.4.4). Catalysed by 2-oxoisovalerate dehydrogenase E1 component subunit alpha: 133802009, 133802021, 133802089; 2-oxoisovalerate dehydrogenase E1 component subunit beta: 133781410.
(22S)-22-Hydroxycampest-4-en-3-one <=> Campest-4-en-3-one. Campest-4-en-3-one + Oxygen + [Reduced NADPH---hemoprotein reductase] <=> (22S)-22-Hydroxycampest-4-en-3-one + [Oxidized NADPH---hemoprotein reductase] + H2O (R07452, EC 1.14.14.178). Catalysed by steroid 22S-hydroxylase: 133812616.
22alpha-Hydroxy-5alpha-campestan-3-one <=> 5alpha-Campestan-3-one. 5alpha-Campestan-3-one + Oxygen + [Reduced NADPH---hemoprotein reductase] <=> 22alpha-Hydroxy-5alpha-campestan-3-one + [Oxidized NADPH---hemoprotein reductase] + H2O (R07453, EC 1.14.14.178). Catalysed by steroid 22S-hydroxylase: 133812616.
5alpha-Campestan-3-one <=> Campest-4-en-3-one. Campest-4-en-3-one + NADPH + H+ <=> 5alpha-Campestan-3-one + NADP+ (R07429, EC 1.3.1.22). Catalysed by steroid 5-alpha-reductase: 133801180.
6-Deoxoteasterone <=> 6-Deoxocathasterone. 6-Deoxocathasterone + Oxygen <=> 6-Deoxoteasterone + H2O (R07448, EC 1.14.-.-). Catalysed by 3-epi-6-deoxocathasterone 23-monooxygenase: 133812706; 3-epi-6-deoxocathasterone 23-monooxygenase: 133794456.
3-Dehydro-6-deoxoteasterone <=> 6-Deoxoteasterone. 6-Deoxoteasterone + [Reduced NADPH---hemoprotein reductase] + Oxygen <=> 3-Dehydro-6-deoxoteasterone + [Oxidized NADPH---hemoprotein reductase] + 2 H2O (R12965, EC 1.14.19.79). Catalysed by 3beta,22alpha-dihydroxysteroid 3-dehydrogenase: 133798281.
Oxalate <=> Oxalyl-CoA. ATP + Oxalate + CoA <=> AMP + Diphosphate + Oxalyl-CoA (R01558, EC 6.2.1.8). Catalysed by oxalate---CoA ligase: 133778387.
4-Guanidinobutanamide <=> 4-Guanidinobutanoate. 4-Guanidinobutanamide + H2O <=> 4-Guanidinobutanoate + Ammonia (R03180, EC 3.5.1.4). Catalysed by amidase: 133788615, 133788628, 133790897.
Indole <=> L-Tryptophan. L-Serine + Indole <=> L-Tryptophan + H2O (R00674, EC 4.2.1.20). Catalysed by tryptophan synthase alpha chain: 133785706; tryptophan synthase beta chain: 133817798.
Pyridoxamine phosphate <=> Pyridoxamine. ATP + Pyridoxamine <=> ADP + Pyridoxamine phosphate (R02493, EC 2.7.1.35). Catalysed by pyridoxine kinase: 133818612.
Pyridoxamine phosphate <=> Pyridoxamine. Pyridoxamine + Orthophosphate <=> Pyridoxamine phosphate + H2O (R02494, EC 3.1.3.74). Catalysed by pyridoxal phosphate phosphatase PHOSPHO2: 133794440.
D-Gluconic acid <=> 6-Phospho-D-gluconate. ATP + D-Gluconic acid <=> ADP + 6-Phospho-D-gluconate (R01737, EC 2.7.1.12). Catalysed by gluconokinase: 133834288.
N-Formyl-4-amino-5-aminomethyl-2-methylpyrimidine <=> 4-Amino-5-aminomethyl-2-methylpyrimidine. N-Formyl-4-amino-5-aminomethyl-2-methylpyrimidine + H2O <=> 4-Amino-5-aminomethyl-2-methylpyrimidine + Formate (R11313, EC 3.5.1.-). Catalysed by formylaminopyrimidine deformylase / aminopyrimidine aminohydrolase: 133819524.
4-Amino-5-aminomethyl-2-methylpyrimidine <=> 4-Amino-5-hydroxymethyl-2-methylpyrimidine. 4-Amino-5-aminomethyl-2-methylpyrimidine + H2O <=> 4-Amino-5-hydroxymethyl-2-methylpyrimidine + Ammonia (R09993, EC 3.5.99.-). Catalysed by formylaminopyrimidine deformylase / aminopyrimidine aminohydrolase: 133819524; thiamine phosphate phosphatase / amino-HMP aminohydrolase: 133790653.
Androstenedione <=> 5alpha-Androstane-3,17-dione. 5alpha-Androstane-3,17-dione + NADP+ <=> Androstenedione + NADPH + H+ (R10242, EC 1.3.1.22). Catalysed by 3-oxo-5-alpha-steroid 4-dehydrogenase 3 / polyprenol reductase: 133781849, 133816972.
Thymidine <=> dTMP. ATP + Thymidine <=> ADP + dTMP (R01567, EC 2.7.1.21). Catalysed by thymidine kinase: 133814626.
dTMP <=> dTDP. dTDP + H2O <=> dTMP + Orthophosphate (R02092, EC 3.6.1.5). Catalysed by apyrase: 133823049.
dTDP <=> dTTP. dTTP + H2O <=> dTDP + Orthophosphate (R02095, EC 3.6.1.5). Catalysed by apyrase: 133823049.
dTTP <=> dTMP. dTTP + H2O <=> dTMP + Diphosphate (R11323, EC 3.6.1.9). Catalysed by ectonucleotide pyrophosphatase/phosphodiesterase family member 1/3: 133797203.
Thymidine <=> dTMP. dTMP + H2O <=> Thymidine + Orthophosphate (R01569, EC 3.1.3.5). Catalysed by 5'/3'-nucleotidase: 133819188.
8-Amino-7-oxononanoate <=> 7,8-Diaminononanoate. Spermidine + 8-Amino-7-oxononanoate <=> N-(3-Aminopropyl)-4-aminobutanal + 7,8-Diaminononanoate (R13517, EC 2.6.1.127). Catalysed by bifunctional dethiobiotin synthetase / spermidine---8-amino-7-oxononanoate transaminase: 133783104.
7,8-Diaminononanoate <=> 8-Amino-7-(carboxyamino)nonanoate. 7,8-Diaminononanoate + CO2 <=> 8-Amino-7-(carboxyamino)nonanoate (R12933, EC 6.3.3.3). Catalysed by bifunctional dethiobiotin synthetase / spermidine---8-amino-7-oxononanoate transaminase: 133783104.
Biotin <=> Biotinyl-5'-AMP. ATP + Biotin <=> Diphosphate + Biotinyl-5'-AMP (R01074, EC 6.3.4.10, 6.3.4.11, 6.3.4.15, 6.3.4.9). Catalysed by biotin---protein ligase: 133824856.
Biotinyl-5'-AMP <=> Holo-[carboxylase]. Biotinyl-5'-AMP + Apo-[carboxylase] <=> AMP + Holo-[carboxylase] (R05145, EC 6.3.4.10, 6.3.4.11, 6.3.4.15, 6.3.4.9). Catalysed by biotin---protein ligase: 133824856.
(S)-Ureidoglycine <=> (S)-Ureidoglycolate. (S)-Ureidoglycine + H2O <=> (S)-Ureidoglycolate + Ammonia (R05554, EC 3.5.3.26). Catalysed by (S)-ureidoglycine aminohydrolase: 133778059.
(S)-Ureidoglycolate <=> Ammonia + Glyoxylate. (S)-Ureidoglycolate + H2O <=> Glyoxylate + 2 Ammonia + CO2 (R00469, EC 3.5.1.116). Catalysed by ureidoglycolate amidohydrolase: 133819040.
Urea <=> HCO3-. Urea + 2 H2O <=> HCO3- + 2 Ammonia (R13420, EC 3.5.1.5). Catalysed by urease: 133822339.
HCO3- <=> CO2. HCO3- + H+ <=> CO2 + H2O (R10092, EC 4.2.1.1). Catalysed by carbonic anhydrase: 133829394, 133831533, 133832868.
ADP-glucose <=> D-Glucose 1-phosphate. ADP-glucose + H2O <=> AMP + D-Glucose 1-phosphate (R00951, EC 3.6.1.21). Catalysed by ADP-sugar diphosphatase: 133792084.
Starch <=> Dextrin. Starch <=> Dextrin + Maltose (R02112, EC 3.2.1.2). Catalysed by beta-amylase: 133778390.
Maltodextrin <=> Maltose. Maltodextrin + H2O <=> Maltose (R11262, EC 3.2.1.2). Catalysed by beta-amylase: 133778390.
Maltose <=> D-Glucose. Maltose + H2O <=> 2 D-Glucose (R00028, EC 3.2.1.20). Catalysed by alpha-glucosidase: 133802461.
4a-Hydroxytetrahydrobiopterin <=> Dihydrobiopterin. 4a-Hydroxytetrahydrobiopterin <=> Dihydrobiopterin + H2O (R04734, EC 4.2.1.96). Catalysed by 4a-hydroxytetrahydrobiopterin dehydratase: 133801025.
O-Acetyl-L-serine <=> S-Sulfo-L-cysteine. O-Acetyl-L-serine + Thiosulfate <=> S-Sulfo-L-cysteine + Acetate (R03132, EC 2.5.1.144). Catalysed by S-sulfo-L-cysteine synthase (O-acetyl-L-serine-dependent): 133824782.
Apigenin <=> Luteolin. Apigenin + [Reduced NADPH---hemoprotein reductase] + Oxygen <=> Luteolin + [Oxidized NADPH---hemoprotein reductase] + H2O (R06537, EC 1.14.14.82). Catalysed by flavonoid 3'-monooxygenase: 133830673.
Tyramine <=> 4-Hydroxyphenylacetaldehyde. Tyramine + H2O + Oxygen <=> 4-Hydroxyphenylacetaldehyde + Ammonia + Hydrogen peroxide (R02382, EC 1.4.3.21). Catalysed by primary-amine oxidase: 133830248.
Very-long-chain acyl-CoA <=> Very-long-chain trans-2,3-dehydroacyl-CoA. Very-long-chain acyl-CoA + NADP+ <=> Very-long-chain trans-2,3-dehydroacyl-CoA + NADPH + H+ (R10828, EC 1.3.1.93). Catalysed by very-long-chain enoyl-CoA reductase: 133802485.
1,3-Diaminopropane <=> 3-Aminopropanal. 1,3-Diaminopropane + Oxygen + H2O <=> 3-Aminopropanal + Ammonia + Hydrogen peroxide (R03139, EC 1.4.3.21). Catalysed by primary-amine oxidase: 133830248.
Sphinganine <=> Sphinganine 1-phosphate. ATP + Sphinganine <=> ADP + Sphinganine 1-phosphate (R02976, EC 2.7.1.91). Catalysed by sphingosine kinase: 133794155.
Sphinganine 1-phosphate <=> Ethanolamine phosphate. Sphinganine 1-phosphate <=> Ethanolamine phosphate + Hexadecanal (R02464, EC 4.1.2.27). Catalysed by sphinganine-1-phosphate aldolase: 133822451.
Sphinganine <=> Dihydroceramide. Dihydroceramide + H2O <=> Fatty acid + Sphinganine (R06518, EC 3.5.1.23). Catalysed by dihydroceramidase: 133819832.
N-Acylsphingosine <=> Ceramide 1-phosphate. ATP + N-Acylsphingosine <=> ADP + Ceramide 1-phosphate (R01495, EC 2.7.1.138). Catalysed by ceramide kinase: 133798051.
N-Acylsphingosine <=> Glucosylceramide. Glucosylceramide + H2O <=> D-Glucose + N-Acylsphingosine (R01498, EC 3.2.1.45). Catalysed by non-lysosomal glucosylceramidase: 133801081, 133819784.
S-Formylglutathione <=> Formate. S-Formylglutathione + H2O <=> Formate + Glutathione (R00527, EC 3.1.2.12). Catalysed by S-formylglutathione hydrolase: 133831511.
(GlcNAc)2 (Man)5 (Asn)1 <=> (GlcNAc)3 (Man)5 (Asn)1. UDP-N-acetyl-D-glucosamine + G00012 <=> UDP + G00013 (R05983, EC 2.4.1.101). Catalysed by alpha-1,3-mannosyl-glycoprotein beta-1,2-N-acetylglucosaminyltransferase: 133787389.
D-Galacturonate <=> 1-Phospho-alpha-D-galacturonate. ATP + D-Galacturonate <=> ADP + 1-Phospho-alpha-D-galacturonate (R01980, EC 2.7.1.44). Catalysed by galacturonokinase: 133800642.
Molybdoenzyme molybdenum cofactor <=> Thio-molybdenum cofactor. Molybdoenzyme molybdenum cofactor + L-Cysteine + Reduced acceptor + H+ <=> Thio-molybdenum cofactor + L-Alanine + H2O + Acceptor (R11583, EC 2.8.1.9). Catalysed by molybdenum cofactor sulfurtransferase: 133829962.
Dopamine <=> 3,4-Dihydroxyphenylacetaldehyde. Dopamine + H2O + Oxygen <=> 3,4-Dihydroxyphenylacetaldehyde + Ammonia + Hydrogen peroxide (R04300, EC 1.4.3.21). Catalysed by primary-amine oxidase: 133830248.
D-Tagatose 6-phosphate <=> D-Tagatose 1,6-bisphosphate. D-Tagatose 6-phosphate + ATP <=> D-Tagatose 1,6-bisphosphate + ADP (R03236, EC 2.7.1.11). Catalysed by 6-phosphofructokinase 1: 133797146.
D-Tagatose 6-phosphate <=> D-Tagatose 1,6-bisphosphate. CTP + D-Tagatose 6-phosphate <=> CDP + D-Tagatose 1,6-bisphosphate (R03237, EC 2.7.1.11). Catalysed by 6-phosphofructokinase 1: 133797146.
D-Tagatose 6-phosphate <=> D-Tagatose 1,6-bisphosphate. UTP + D-Tagatose 6-phosphate <=> UDP + D-Tagatose 1,6-bisphosphate (R03238, EC 2.7.1.11). Catalysed by 6-phosphofructokinase 1: 133797146.
D-Tagatose 6-phosphate <=> D-Tagatose 1,6-bisphosphate. ITP + D-Tagatose 6-phosphate <=> IDP + D-Tagatose 1,6-bisphosphate (R03239, EC 2.7.1.11). Catalysed by 6-phosphofructokinase 1: 133797146.
D-myo-Inositol 1,4,5-trisphosphate <=> 1D-myo-Inositol 1,4-bisphosphate. D-myo-Inositol 1,4,5-trisphosphate + H2O <=> 1D-myo-Inositol 1,4-bisphosphate + Orthophosphate (R03394, EC 3.1.3.56). Catalysed by type I inositol polyphosphate 5-phosphatase IP5P1/2: 133777965.
1D-myo-Inositol 1,4-bisphosphate <=> myo-Inositol 4-phosphate. 1D-myo-Inositol 1,4-bisphosphate + H2O <=> myo-Inositol 4-phosphate + Orthophosphate (R03393, EC 3.1.3.57). Catalysed by 3'(2'), 5'-bisphosphate nucleotidase / inositol polyphosphate 1-phosphatase: 133802108.
myo-Inositol 4-phosphate <=> myo-Inositol. myo-Inositol 4-phosphate + H2O <=> myo-Inositol + Orthophosphate (R01186, EC 3.1.3.25). Catalysed by myo-inositol-1(or 4)-monophosphatase: 133802210; inositol-phosphate phosphatase / L-galactose 1-phosphate phosphatase: 133794785; inositol-phosphate phosphatase / L-galactose 1-phosphate phosphatase / histidinol-phosphatase: 133781771.
D-myo-Inositol 1,4,5-trisphosphate <=> 1D-myo-Inositol 1,3,4,5-tetrakisphosphate. 1D-myo-Inositol 1,3,4,5-tetrakisphosphate + H2O <=> D-myo-Inositol 1,4,5-trisphosphate + Orthophosphate (R03434, EC 3.1.3.62). Catalysed by multiple inositol-polyphosphate phosphatase / 2,3-bisphosphoglycerate 3-phosphatase: 133798171.
D-myo-Inositol 1,4,5-trisphosphate <=> 1D-myo-Inositol 1,4,5,6-tetrakisphosphate. ATP + D-myo-Inositol 1,4,5-trisphosphate <=> ADP + 1D-myo-Inositol 1,4,5,6-tetrakisphosphate (R05800, EC 2.7.1.151). Catalysed by inositol-polyphosphate multikinase: 133777906.
1D-myo-Inositol 1,4,5,6-tetrakisphosphate <=> 1D-myo-Inositol 1,3,4,5,6-pentakisphosphate. ATP + 1D-myo-Inositol 1,4,5,6-tetrakisphosphate <=> ADP + 1D-myo-Inositol 1,3,4,5,6-pentakisphosphate (R05801, EC 2.7.1.151). Catalysed by inositol-polyphosphate multikinase: 133777906.
1D-myo-Inositol 3-phosphate <=> myo-Inositol. ATP + myo-Inositol <=> ADP + 1D-myo-Inositol 3-phosphate (R07279, EC 2.7.1.64). Catalysed by 1D-myo-inositol 3-kinase: 133791257.
Agmatine <=> N-Carbamoylputrescine. Agmatine + H2O <=> N-Carbamoylputrescine + Ammonia (R01416, EC 3.5.3.12). Catalysed by agmatine deiminase: 133830753.
N-Carbamoylputrescine <=> Putrescine. N-Carbamoylputrescine + H2O <=> Putrescine + CO2 + Ammonia (R01152, EC 3.5.1.53). Catalysed by N-carbamoylputrescine amidase: 133789253.
4-Aminobutyraldehyde <=> 4-Aminobutanoate. 4-Aminobutyraldehyde + NADP+ + H2O <=> 4-Aminobutanoate + NADPH + H+ (R01986, EC 1.2.1.3). Catalysed by aldehyde dehydrogenase family 7 member A1: 133797293.
4-Aminobutyraldehyde <=> 4-Aminobutanoate. 4-Aminobutyraldehyde + NAD+ + H2O <=> 4-Aminobutanoate + NADH + H+ (R02549, EC 1.2.1.3). Catalysed by aldehyde dehydrogenase family 7 member A1: 133797293.
N-Methylputrescine <=> 1-Methylpyrrolinium. N-Methylputrescine + Oxygen + H+ <=> 1-Methylpyrrolinium + Hydrogen peroxide + Ammonia (R04027, EC 1.4.3.21). Catalysed by primary-amine oxidase: 133830248.
Spermidine <=> 1,3-Diaminopropane + 4-Aminobutyraldehyde. Spermidine + Oxygen + H2O <=> 1,3-Diaminopropane + 4-Aminobutyraldehyde + Hydrogen peroxide (R01914, EC 1.5.3.14). Catalysed by polyamine oxidase: 133829682.
Spermidine <=> Putrescine. Spermidine + Oxygen + H2O <=> Putrescine + 3-Aminopropanal + Hydrogen peroxide (R09077, EC 1.5.3.17). Catalysed by polyamine oxidase: 133818218.
3'-Phosphoadenylyl sulfate <=> Adenylyl sulfate. 3'-Phosphoadenylyl sulfate + H2O <=> Adenylyl sulfate + Orthophosphate (R00508, EC 3.1.3.7). Catalysed by 3'(2'), 5'-bisphosphate nucleotidase: 133794140, 133794173; 3'(2'), 5'-bisphosphate nucleotidase / inositol polyphosphate 1-phosphatase: 133802108.
UDP-D-galacturonate <=> Pectin. n UDP-D-galacturonate <=> n UDP + Pectin (R05191, EC 2.4.1.43). Catalysed by alpha-1,4-galacturonosyltransferase: 133817814.
Lactose <=> alpha-D-Glucose + D-Galactose. Lactose + H2O <=> alpha-D-Glucose + D-Galactose (R01678, EC 3.2.1.23). Catalysed by beta-galactosidase: 133798723; beta-galactosidase: 133794474.
Raffinose <=> Stachyose. alpha-D-Galactosyl-(1->3)-1D-myo-inositol + Raffinose <=> myo-Inositol + Stachyose (R03418, EC 2.4.1.67). Catalysed by stachyose synthetase: 133790258.
1-Alkyl-2-acylglycerol <=> 1-Alkyl-2-acylglycerophosphoethanolamine. CDP-ethanolamine + 1-Alkyl-2-acylglycerol <=> CMP + 1-Alkyl-2-acylglycerophosphoethanolamine (R06364, EC 2.7.8.1). Catalysed by ethanolaminephosphotransferase: 133781943.
sn-Glycerol 3-phosphate <=> Glycerol. sn-Glycerol 3-phosphate + H2O <=> Glycerol + Orthophosphate (R00841, EC 3.1.3.21). Catalysed by (DL)-glycerol-3-phosphatase: 133783141.
sn-Glycerol 3-phosphate <=> Glycerone phosphate. sn-Glycerol 3-phosphate + NAD+ <=> Glycerone phosphate + NADH + H+ (R00842, EC 1.1.1.8). Catalysed by glycerol-3-phosphate dehydrogenase (NAD+): 133829817.
sn-Glycerol 3-phosphate <=> Glycerol. ATP + Glycerol <=> ADP + sn-Glycerol 3-phosphate (R00847, EC 2.7.1.30). Catalysed by glycerol kinase: 133796423.
sn-Glycerol 3-phosphate <=> Glycerone phosphate. sn-Glycerol 3-phosphate + FAD <=> Glycerone phosphate + FADH2 (R00848, EC 1.1.5.3). Catalysed by glycerol-3-phosphate dehydrogenase: 133797919.
1-Organyl-2-lyso-sn-glycero-3-phosphocholine <=> 1-Radyl-2-acyl-sn-glycero-3-phosphocholine. 1-Radyl-2-acyl-sn-glycero-3-phosphocholine + H2O <=> 1-Organyl-2-lyso-sn-glycero-3-phosphocholine + Carboxylate (R07387, EC 3.1.1.4). Catalysed by secretory phospholipase A2: 133799383; TAG lipase / steryl ester hydrolase / phospholipase A2 / LPA acyltransferase: 133831589.
1,2-Diacyl-sn-glycerol <=> Triacylglycerol. Phospholipid + 1,2-Diacyl-sn-glycerol <=> Lysophospholipid + Triacylglycerol (R05333, EC 2.3.1.158). Catalysed by phospholipid:diacylglycerol acyltransferase: 133797270.
1,2-Diacyl-3-beta-D-galactosyl-sn-glycerol <=> 1,2-Diacyl-3-O-[beta-D-galactosyl-(1->6)-beta-D-galactosyl]-sn-glycerol. 2 1,2-Diacyl-3-beta-D-galactosyl-sn-glycerol <=> 1,2-Diacyl-3-O-[beta-D-galactosyl-(1->6)-beta-D-galactosyl]-sn-glycerol + 1,2-Diacyl-sn-glycerol (R04472, EC 2.4.1.184). Catalysed by galactolipid galactosyltransferase: 133819584.
delta-Carotene <=> epsilon-Carotene (R07840, EC 5.5.1.18). Catalysed by lycopene epsilon-cyclase: 133797247.
Phytic acid <=> 1-Diphosinositol pentakisphosphate. ATP + Phytic acid <=> ADP + 1-Diphosinositol pentakisphosphate (R05799, EC 2.7.4.24). Catalysed by inositol-hexakisphosphate/diphosphoinositol-pentakisphosphate 1-kinase: 133818043.
5-PP-InsP5 <=> 1D-myo-Inositol 1,5-bis(diphosphate) 2,3,4,6-tetrakisphosphate. ATP + 5-PP-InsP5 <=> ADP + 1D-myo-Inositol 1,5-bis(diphosphate) 2,3,4,6-tetrakisphosphate (R08964, EC 2.7.4.24). Catalysed by inositol-hexakisphosphate/diphosphoinositol-pentakisphosphate 1-kinase: 133818043.
GM2 <=> GM1. GM1 + H2O <=> GM2 + D-Galactose (R06010, EC 3.2.1.23). Catalysed by beta-galactosidase: 133794474.
Phosphatidylethanolamine <=> Phosphatidate. Phosphatidylethanolamine + H2O <=> Ethanolamine + Phosphatidate (R02051, EC 3.1.4.4). Catalysed by phospholipase D3/4: 133804128.
CDP-diacylglycerol <=> Phosphatidylglycerophosphate. CDP-diacylglycerol + sn-Glycerol 3-phosphate <=> CMP + Phosphatidylglycerophosphate (R01801, EC 2.7.8.5). Catalysed by CDP-diacylglycerol---glycerol-3-phosphate 3-phosphatidyltransferase: 133798506.

This pathway is Metabolic pathways - Humulus lupulus (common hop).
KEGG pathway hlp01100
